Ethylbenzene degradation in Salmonella enterica subsp. enterica serovar Typhi str. Ty2
Subsystem of Path2Models BMID000000140268, a genome-scale metabolic model of Salmonella enterica subsp. enterica serovar Typhi str. Ty2. It holds 1 reaction and 4 genes.
The model assigns no subsystems; reactions are grouped by the KEGG pathway of their KEGG reaction, so a group may be only a fragment of its pathway. Arrows are two-way because the pipeline did not curate directions.

- CoA + 3-oxo-3-phenylpropionyl-CoA <=> acetyl-CoA(4-) + benzoyl-CoA in the intracellular. R05506 (EC 2.3.1.-, 2.3.1.16), encoded by t0475 or t3316 or MetaCyc_GH9O_576_MONOMER or MetaCyc_GH9O_4928_MONOMER.

Genes: t0475, t3316, MetaCyc_GH9O_576_MONOMER, MetaCyc_GH9O_4928_MONOMER